AGORA2 Streptococcus intermedius F0413, a genome-scale metabolic model of Streptococcus intermedius F0413: subsystems with one or two reactions

- 3-hydroxypropanoyl-CoA(4-) <=> H2O + acryloyl-CoA(4-) in the cytosol. 3-Hydroxypropionyl-CoA hydro-lyase, encoded by WP_003073881.1.
Subsystem: Carbon fixation pathways in prokaryotes

- 4-nitrophenyl phosphate(2-) + H2O => H+ + phosphate + 4-Hydroxynitrobenzene, p-Nitrophenol in the cytosol. 4-Nitrophenyl phosphate phosphohydrolase (EC 3.1.3.1, 3.1.3.2, 3.1.3.41), encoded by WP_003073089.1.
Subsystem: Aminobenzoate degradation

- Acetyl-CoA + cortisol <=> CoA + Hydrocortisone acetate in the cytosol. Acetyl-CoA:cortisol O-acetyltransferase, encoded by WP_003074293.1.
Subsystem: Steroid metabolism

- Holocarboxylase (biotin covalent bound to Lys residue of apoC) + ATP + Bicarbonate => ADP + Carboxybiotin-carboxyl-carrier protein + H+ + phosphate in the cytosol. biotin-carboxyl-carrier-protein:carbon-dioxide ligase (ADP-forming), encoded by (unknown gene and HMPREF9177_RS01805 and HMPREF9177_RS05375 and HMPREF9177_RS05365) or WP_003075086.1.
Subsystem: Biotin metabolism

- Biuret + H2O <=> Allophanate + Ammonium in the cytosol. biuret amidohydrolase, encoded by HMPREF9177_RS06760 or WP_003074419.1 or WP_003074257.1 or HMPREF9177_RS06325.
- Biuret + H2O + H+ <=> CO2 + Ammonium + Urea in the cytosol. Biuret amidohydrolase, encoded by WP_003074419.1 or WP_003074257.1 or HMPREF9177_RS06760 or HMPREF9177_RS06325.
Subsystem: Atrazine degradation

- (3S)-Citryl-CoA <=> Acetyl-CoA + H+ + Oxaloacetate in the cytosol. (3S)-citryl-CoA oxaloacetate-lyase (acetyl-CoA-forming), encoded by WP_003071874.1.
- 2-Oxobutanoate + CO2 <=> H+ + Methyloxaloacetate in the cytosol. methyloxaloacetate carboxy-lyase (2-oxobutanoate-forming), encoded by WP_003074661.1 or HMPREF9177_RS07380.
Subsystem: C5-branched dibasic acid metabolism

- 4-Methylmuconolactone <=> 3-Methylmuconolactone in the cytosol. 4-Carboxymethyl-4-methylbut-2-en-1,4-olide methylmutase, encoded by WP_002273894.1.
Subsystem: Toluene degradation

- Gemcitabine + H2O + H+ => 2,2-Difluorodeoxyuridine + Ammonium in the cytosol. Cytidine Deaminase (Gemcitabine), encoded by 883167.4.556.peg.
- H2O + Lactulose => D-Fructose + D-Galactose in the extracellular space. B-Galactosidase (Lactulose), Extracellular, encoded by 883167.4.128_8.peg.
Subsystem: Drug metabolism

- L-Glutamyl-tRNA(Glu) + H+ + NADPH => L-Glutamate 1-semialdehyde + NADP+ + tRNA (Glu) in the cytosol. glutamyl-tRNA reductase (EC 1.2.1.70), no gene assigned.
- ATP + L-glutamate + tRNA (Glu) => AMP + L-Glutamyl-tRNA(Glu) + Diphosphate in the cytosol. Glutamyl-tRNA synthetase (EC 6.1.1.17), encoded by HMPREF9177_RS05560.
Subsystem: tRNA Charging

- H2O + NAD+ + trans-Citral <=> Geranic acid + 2 H+ + NADH in the cytosol. geranial:NAD+ oxidoreductase, encoded by DQN42_RS05530 or HMPREF9177_RS01615.
- 3-Hydroxy-3-(4-methylpent-3-en-1-yl)glutaryl-CoA <=> 7-Methyl-3-oxo-6-octenoyl-CoA + Acetate in the cytosol. 3-hydroxy-3-(4-methylpent-3-en-1-yl)glutaryl-CoA acetate-lyase, encoded by WP_003074931.1 or HMPREF9177_RS08155.
Subsystem: Geraniol degradation

- gibberellin A1(1-) + H2O => GA2 + D-Galactose in the cytosol. Beta-Galactosidase (EC 3.2.1.23), encoded by HMPREF9177_RS08455 or WP_037584659.1 or HMPREF9177_RS00645.
Subsystem: Glycosphingolipid metabolism

- 5(S)-HPETE(1-) + 2 Reduced glutathione => 5(S)-HETE + Oxidized glutathione + H2O in the cytosol. Glutathione Peroxidase (EC 1.11.1.9), encoded by WP_003074335.1.
Subsystem: Arachidonic acid metabolism

- dolichyl phosphate(2-) + GDP-alpha-D-mannose(2-) => Dolichyl phosphate D-mannose, human liver homolog + GDP in the cytosol. GDPmannose:Dolichyl-Phosphate O-Beta-D-Mannosyltransferase (EC 2.4.1.83), no gene assigned.
Subsystem: N-glycan metabolism

- H2O + Isochorismate => 2,3-Dihydro-2,3-dihydroxybenzoate + Pyruvate in the cytosol. isochorismatase (EC 3.3.2.1), encoded by HMPREF9177_RS01695 or WP_003073941.1 or WP_003072458.1 or DQN42_RS07285.
Subsystem: Biosynthesis of siderophore group nonribosomal peptides

- Protein serine <=> [Protein]-D-serine in the cytosol. [Protein]-L-serine epimerase, encoded by HMPREF9177_RS00260 or WP_003071893.1.
- ATP + Protein histidine => ADP + H+ + Protein N-pros-phosphohistidine in the cytosol. ATP:protein-L-histidine N(pi)-phosphotransferase, encoded by HMPREF9177_RS05685 or WP_003073996.1.
Subsystem: Histone phosphorylation

- cis-2-Methyl-5-isopropylhexa-2,5-dienal + H2O + NAD+ <=> cis-2-Methyl-5-isopropylhexa-2,5-dienoic acid + 2 H+ + NADH in the cytosol. cis-2-Methyl-5-isopropylhexa-2,5-dienal dehydrogenase, encoded by HMPREF9177_RS01615 or DQN42_RS05530.
- H2O + NAD+ + trans-2-Methyl-5-isopropylhexa-2,5-dienal <=> 2 H+ + NADH + trans-2-Methyl-5-isopropylhexa-2,5-dienoic acid in the cytosol. trans-2-Methyl-5-isopropylhexa-2,5-dienal dehydrogenase, encoded by HMPREF9177_RS01615 or DQN42_RS05530.
Subsystem: Limonene and pinene degradation

- H2O + N-Methyl-2-oxoglutaramate <=> 2-Oxoglutarate + methylammonium in the cytosol. N-Methyl-2-oxoglutaramate methylamidohydrolase, encoded by WP_003075093.1 or WP_003075139.1.
Subsystem: Primary amine metabolism

- H+ + Oxaloacetate => CO2 + Pyruvate in the cytosol. Oxaloacetate Decarboxylase (EC 1.1.1.38, 1.1.1.40, 4.1.1.-, 4.1.1.3), encoded by WP_003074661.1 or HMPREF9177_RS07380.
- ATP + D-glycerate => 3-Phospho-D-glycerate + ADP + H+ in the cytosol. ATP:(R)-Glycerate 3-Phosphotransferase Ec:2.7.1.31, encoded by HMPREF9177_RS01505 or HMPREF9177_RS04800 or WP_003072389.1.
Subsystem: Unassigned

- (Z)-Phenylacetaldehyde oxime <=> Benzyl cyanide + H2O in the cytosol. (Z)-phenylacetaldehyde-oxime hydro-lyase, encoded by WP_003074446.1 or HMPREF9177_RS06830.
Subsystem: Cyanoamino acid metabolism

- H2O + Diphosphate => H+ + 2 phosphate in the cytosol. Inorganic Diphosphatase (EC 3.6.1.1), encoded by WP_003073548.1 or HMPREF9177_RS04575.
Subsystem: Oxidative phosphorylation

- H2O + Sedoheptulose 1,7-bisphosphate => phosphate + Sedoheptulose 7-phosphate in the cytosol. Sedoheptulose 1,7-bisphosphate 1-phosphohydrolase, encoded by HMPREF9177_RS07155 or HMPREF9177_RS02630.
Subsystem: Carbon fixation in photosynthetic organisms

- H2O + Se-Adenosylselenohomocysteine => Adenosine + Selenohomocysteine in the cytosol. Se-Adenosylselenohomocysteine Hydrolase (EC 3.3.1.1), encoded by WP_003073941.1 or HMPREF9177_RS01695 or DQN42_RS07285 or WP_003072458.1.
Subsystem: Selenoamino acid metabolism

- 2 H+ + 2 superoxide => Hydrogen peroxide + O2 in the cytosol. Superoxide Dismutase (EC 1.15.1.1), encoded by HMPREF9177_RS04180.
- Hydrogen peroxide + Reduced thioredoxin => 2 H2O + Oxidized thioredoxin in the cytosol. hydrogen peroxide reductase (thioredoxin) (EC 1.11.1.7), encoded by HMPREF9177_RS07280 or HMPREF9177_RS07300.
Subsystem: ROS detoxification

- H2O + Hypotaurine + NAD+ <=> H+ + NADH + Taurine in the cytosol. Hypotaurine:NAD+ Oxidoreductase, encoded by WP_003072216.1.
- L-arginine + Taurine <=> Ornithine + Taurocyamine in the cytosol. L-arginine:taurine amidinotransferase, encoded by HMPREF9177_RS03795.
Subsystem: Taurine and hypotaurine metabolism

- N-[(R)-pantothenoyl]-L-cysteinate + ATP <=> N-((R)-4-Phosphopantothenoyl)-L-cysteine + ADP + H+ in the cytosol. ATP:Pantothenate 4-Phosphotransferase (EC 2.7.1.33), encoded by HMPREF9177_RS02730.
Subsystem: CoA catabolism

- NAD+ + 5beta-cholestane-3alpha,7alpha,26-triol <=> H+ + NADH + 3alpha,7alpha-dihydroxy-5beta-cholestan-26-al in the cytosol. Alcohol Dehydrogenase Bile Acid Biosynthesis, encoded by HMPREF9177_RS08370 or HMPREF9177_RS05320 or HMPREF9177_RS09015.
Subsystem: Bile acid synthesis